output_orthofinder_from_IAI1 (PaulineGHG/aucomana): glyoxylate assimilation
Organism: an organism or community that the file does not name
4 reactions and 7 genes.

reaction | equation | compartment | EC | gene rule | PMID
oxidoreductase subunit of the alternative pyrimidine degradation pathway | 3-oxopropanoate + NADPH + H+ → 3-hydroxypropanoate + NADP+ | cytosol | - | CP000802_1_1118 | -
carbonic anhydrase | hydrogencarbonate + H+ ⇌ CO2 + H2O | cytosol | - | (CP000802_1_0130) or (CP000802_1_0404) | -
acetyl-CoA carboxylase, biotin carboxylase subunit | a [biotin carboxyl-carrier-protein dimer]-N6-biotinyl-L-lysine + hydrogencarbonate + ATP → phosphate + a [carboxyl-carrier protein dimer]-N6-carboxybiotinyl-L-lysine + ADP + H+ | cytosol | - | CP000802_1_3450 | -
acetyl-CoA carboxylase, beta (carboxyltranferase) subunit | acetyl-CoA + a [carboxyl-carrier protein dimer]-N6-carboxybiotinyl-L-lysine → malonyl-CoA + a [biotin carboxyl-carrier-protein dimer]-N6-biotinyl-L-lysine | cytosol | - | (CP000802_1_2456) or (CP000802_1_0188) or (CP000802_1_2459) | -